One subsystem of AGORA2 Blautia nov ERR2230064, a genome-scale metabolic model of Blautia nov ERR2230064, version 2.01: 3 reactions and 7 genes.

- AMP + FAD + 2 H+ + Sulfite ⇌ 5-adenylyl sulfate(2-) + FADH2 in the cytosol. AMP,sulfite:(FAD) oxidoreductase (EC 1.8.99.2), encoded by ERR2230064.contigs.RAST.CDS.3020 and ERR2230064.contigs.RAST.CDS.3021. MetaNetX MNXR85785.
- ATP + GTP + H2O + sulfate → 5-adenylyl sulfate(2-) + GDP + phosphate + Diphosphate in the cytosol. Sulfate adenyltransferase (EC 2.7.7.4), encoded by ERR2230064.contigs.RAST.CDS.3022 and ERR2230064.contigs.RAST.CDS.3023. MetaNetX MNXR69878.
- H+ + NADPH + Oxidized thioredoxin ⇌ NADP+ + Reduced thioredoxin in the cytosol. Thioredoxin reductase (EC 1.8.1.9), encoded by ERR2230064.contigs.RAST.CDS.1010 or ERR2230064.contigs.RAST.CDS.503 or ERR2230064.contigs.RAST.CDS.2679. MetaNetX MNXR84310.

Genes: ERR2230064.contigs.RAST.CDS.3020, ERR2230064.contigs.RAST.CDS.3021, ERR2230064.contigs.RAST.CDS.3022, ERR2230064.contigs.RAST.CDS.3023, ERR2230064.contigs.RAST.CDS.1010, ERR2230064.contigs.RAST.CDS.503, ERR2230064.contigs.RAST.CDS.2679

Subsystem: Sulfur metabolism